One subsystem of BY (cumbof/muODE), a genome-scale metabolic model of an organism or community that the file does not name: 114 reactions and 13 genes.

- ATP + CoA + Butyrate → PPi + H+ + AMP + Butyryl-CoA in the cytosol. Butanoate:CoA ligase (AMP-forming) (EC 6.2.1.2, 6.2.1.3), encoded by CM170637_1_1482 or CM170637_1_17 or CM170637_1_645.
- ATP + CoA + Palmitate → PPi + H+ + AMP + Palmitoyl-CoA in the cytosol. Palmitate:CoA ligase (AMP-forming) (EC 6.2.1.2, 6.2.1.3), encoded by CM170637_1_1482 or CM170637_1_17 or CM170637_1_645.
- ATP + CoA + fa1 → PPi + AMP + fa1coa in the cytosol. FACOAL140(ISO) (EC 6.2.1.2, 6.2.1.3), encoded by CM170637_1_1482 or CM170637_1_17 or CM170637_1_645.
- ATP + CoA + fa4 → PPi + AMP + fa4coa in the cytosol. FACOAL150(anteiso) (EC 6.2.1.2, 6.2.1.3), encoded by CM170637_1_1482 or CM170637_1_17 or CM170637_1_645.
- ATP + CoA + fa3 → PPi + AMP + fa3coa in the cytosol. FACOAL150(ISO) (EC 6.2.1.2, 6.2.1.3), encoded by CM170637_1_1482 or CM170637_1_17 or CM170637_1_645.
- ATP + CoA + fa6 → PPi + AMP + fa6coa in the cytosol. FACOAL160(ISO) (EC 6.2.1.2, 6.2.1.3), encoded by CM170637_1_1482 or CM170637_1_17 or CM170637_1_645.
- ATP + CoA + fa12 → PPi + AMP + fa12coa in the cytosol. FACOAL170(anteiso) (EC 6.2.1.2, 6.2.1.3), encoded by CM170637_1_1482 or CM170637_1_17 or CM170637_1_645.
- ATP + CoA + fa11 → PPi + AMP + fa11coa in the cytosol. FACOAL170(ISO) (EC 6.2.1.2, 6.2.1.3), encoded by CM170637_1_1482 or CM170637_1_17 or CM170637_1_645.
- H+ + NADH + (2E)-Dodecenoyl-[acp] → NAD + Dodecanoyl-ACP in the cytosol. Dodecanoyl-[acyl-carrier protein]:malonyl-CoA C-acyltransferase(decarboxylating, oxoacyl- and enoyl-reducing) (EC 2.3.1.85, 2.3.1.86), encoded by CM170637_1_1482 or CM170637_1_17 or CM170637_1_645.
- H+ + Dodecanoyl-ACP + Malonyl-acyl-carrierprotein- → CO2 + 3-oxotetradecanoyl-acp + ACP in the cytosol. dodecanoyl-[acyl-carrier-protein]:malonyl-[acyl-carrier-protein] C-acyltransferase (decarboxylating) (EC 2.3.1.85, 2.3.1.86), encoded by CM170637_1_1482 or CM170637_1_17 or CM170637_1_2130 or CM170637_1_2956 or CM170637_1_309 or CM170637_1_3435 or CM170637_1_645 or CM170637_1_809.
- NADP + HMA ⇌ H+ + NADPH + 3-oxotetradecanoyl-acp in the cytosol. (3R)-3-Hydroxytetradecanoyl-[acyl-carrier-protein]:NADP+ oxidoreductase (EC 2.3.1.85, 2.3.1.86), encoded by CM170637_1_1482 or CM170637_1_17 or CM170637_1_1817 or CM170637_1_3431 or CM170637_1_645.
- H2O + Dodecanoyl-ACP → H+ + ACP + ddca in the cytosol. Dodecanoyl-[acyl-carrier-protein] hydrolase (EC 3.1.2.21), encoded by CM170637_1_2975 or CM170637_1_4089.
- ATP + CoA + ddca → PPi + H+ + AMP + Lauroyl-CoA in the cytosol. acyl-coenzyme A ligase (EC 6.2.1.2, 6.2.1.3), encoded by CM170637_1_1482 or CM170637_1_17 or CM170637_1_645.
- (R)-3-Hydroxybutanoyl-[acyl-carrier protein] → H2O + But-2-enoyl-[acyl-carrier protein] in the cytosol. (3R)-3-Hydroxybutanoyl-[acyl-carrier-protein] hydro-lyase (EC 4.2.1.59), encoded by CM170637_1_2325.
- H+ + NADH + But-2-enoyl-[acyl-carrier protein] → NAD + Butyryl-ACP in the cytosol. Butyryl-[acyl-carrier protein]:malonyl-CoA C-acyltransferase(decarboxylating, oxoacyl- and enoyl-reducing) (EC 2.3.1.85, 2.3.1.86), encoded by CM170637_1_1482 or CM170637_1_17 or CM170637_1_645.
- H+ + Butyryl-ACP + Malonyl-acyl-carrierprotein- → CO2 + 3-Oxohexanoyl-[acp] + ACP in the cytosol. butyryl-[acyl-carrier protein]:malonyl-[acyl-carrier-protein] C-acyltransferase (decarboxylating) (EC 2.3.1.85, 2.3.1.86), encoded by CM170637_1_1482 or CM170637_1_17 or CM170637_1_2130 or CM170637_1_2956 or CM170637_1_309 or CM170637_1_3435 or CM170637_1_645 or CM170637_1_809.
- NADP + D-3-Hydroxyhexanoyl-[acp] ⇌ H+ + NADPH + 3-Oxohexanoyl-[acp] in the cytosol. (3R)-3-Hydroxyhexanoyl-[acyl-carrier-protein]:NADP+ oxidoreductase (EC 2.3.1.85, 2.3.1.86), encoded by CM170637_1_1482 or CM170637_1_17 or CM170637_1_1817 or CM170637_1_3431 or CM170637_1_645.
- (R)-3-Hydroxyacyl-[acyl-carrier protein] ⇌ H2O + But-2-enoyl-[acyl-carrier protein] in the cytosol. 3-hydroxyacyl-[acyl-carrier-protein] dehydratase (n-C4:0) (EC 4.2.1.59), encoded by CM170637_1_2325.
- D-3-Hydroxyhexanoyl-[acp] ⇌ H2O + (2E)-Hexenoyl-[acp] in the cytosol. (3R)-3-Hydroxybutanoyl-[acyl-carrier-protein] hydro-lyase (EC 2.3.1.85, 2.3.1.86), encoded by CM170637_1_1482 or CM170637_1_17 or CM170637_1_2325 or CM170637_1_645.
- H+ + NADH + (2E)-Hexenoyl-[acp] → NAD + Hexanoyl-ACP in the cytosol. Hexanoyl-[acyl-carrier protein]:malonyl-CoA C-acyltransferase(decarboxylating, oxoacyl- and enoyl-reducing) (EC 2.3.1.85, 2.3.1.86), encoded by CM170637_1_1482 or CM170637_1_17 or CM170637_1_645.
- H+ + Hexanoyl-ACP + Malonyl-acyl-carrierprotein- → CO2 + 3-oxooctanoyl-acp + ACP in the cytosol. hexanoyl-[acyl-carrier protein]:malonyl-[acyl-carrier-protein] C-acyltransferase (decarboxylating) (EC 2.3.1.85, 2.3.1.86), encoded by CM170637_1_1482 or CM170637_1_17 or CM170637_1_2130 or CM170637_1_2956 or CM170637_1_309 or CM170637_1_3435 or CM170637_1_645 or CM170637_1_809.
- NADP + (R)-3-Hydroxyoctanoyl-[acyl-carrier protein] ⇌ H+ + NADPH + 3-oxooctanoyl-acp in the cytosol. (3R)-3-Hydroxyoctanoyl-[acyl-carrier-protein]:NADP+ oxidoreductase (EC 2.3.1.85, 2.3.1.86), encoded by CM170637_1_1482 or CM170637_1_17 or CM170637_1_1817 or CM170637_1_3431 or CM170637_1_645.
- R-3-hydroxypalmitoyl-acyl-carrierprotein- ⇌ H2O + (2E)-Hexadecenoyl-[acp] in the cytosol. (3R)-3-Hydroxypalmitoyl-[acyl-carrier-protein] hydro-lyase (EC 2.3.1.85, 2.3.1.86), encoded by CM170637_1_1482 or CM170637_1_17 or CM170637_1_2325 or CM170637_1_645.
- H+ + NADH + (2E)-Hexadecenoyl-[acp] → NAD + hexadecanoyl-acp in the cytosol. Hexadecanoyl-[acyl-carrier protein]:malonyl-CoA C-acyltransferase(decarboxylating, oxoacyl- and enoyl-reducing) (EC 2.3.1.85, 2.3.1.86), encoded by CM170637_1_1482 or CM170637_1_17 or CM170637_1_645.
- H+ + NADH + (2E)-Hexadecenoyl-[acp] → NAD + Palmitoyl-ACP in the cytosol. trans hexadecenoyl-[acp] reductase (EC 1.3.1.9), no gene assigned.
- H+ + Malonyl-acyl-carrierprotein- + Palmitoyl-ACP → CO2 + ACP + 3-Oxooctadecanoyl-[acyl-carrier protein] in the cytosol. 3-oxoacyl-[acyl-carrier-protein] synthase (n-C18:0) (EC 2.3.1.179, 2.3.1.41), encoded by CM170637_1_2130 or CM170637_1_3435 or CM170637_1_809.
- H+ + NADPH + 3-Oxooctadecanoyl-[acyl-carrier protein] ⇌ NADP + R-3-Hydroxyoctadecanoyl-acyl-carrierprotein- in the cytosol. 3-oxoacyl-[acyl-carrier-protein] reductase (n-C18:0) (EC 1.1.1.100), encoded by CM170637_1_1817 or CM170637_1_3431.
- R-3-Hydroxyoctadecanoyl-acyl-carrierprotein- → H2O + trans-octadec-2-enoyl-[acyl-carrier protein] in the cytosol. 3-hydroxyacyl-[acyl-carrier-protein] dehydratase (n-C18:0) (EC 4.2.1.59), encoded by CM170637_1_2325.
- (R)-3-Hydroxyoctanoyl-[acyl-carrier protein] → H2O + (2E)-Octenoyl-[acp] in the cytosol. (3R)-3-Hydroxybutanoyl-[acyl-carrier-protein] hydro-lyase (EC 2.3.1.85, 2.3.1.86), encoded by CM170637_1_1482 or CM170637_1_17 or CM170637_1_2325 or CM170637_1_645.
- H+ + NADH + (2E)-Octenoyl-[acp] → NAD + Octanoyl-ACP in the cytosol. Octanoyl-[acyl-carrier protein]:malonyl-CoA C-acyltransferase(decarboxylating, oxoacyl- and enoyl-reducing) (EC 2.3.1.85, 2.3.1.86), encoded by CM170637_1_1482 or CM170637_1_17 or CM170637_1_645.
- H+ + Octanoyl-ACP + Malonyl-acyl-carrierprotein- → CO2 + 3-oxodecanoyl-acp + ACP in the cytosol. Octanoyl-[acyl-carrier protein]:malonyl-[acyl-carrier-protein] C-acyltransferase (decarboxylating) (EC 2.3.1.85, 2.3.1.86), encoded by CM170637_1_1482 or CM170637_1_17 or CM170637_1_2130 or CM170637_1_2956 or CM170637_1_309 or CM170637_1_3435 or CM170637_1_645 or CM170637_1_809.
- H+ + NADPH + 3-oxodecanoyl-acp → NADP + (R)-3-Hydroxydecanoyl-[acyl-carrier protein] in the cytosol. (3R)-3-Hydroxydecanoyl-[acyl-carrier-protein]:NADP+ oxidoreductase (EC 2.3.1.85, 2.3.1.86), encoded by CM170637_1_1482 or CM170637_1_17 or CM170637_1_1817 or CM170637_1_3431 or CM170637_1_645.
- (R)-3-Hydroxydecanoyl-[acyl-carrier protein] ⇌ H2O + (2E)-Decenoyl-[acp] in the cytosol. (3R)-3-Hydroxybutanoyl-[acyl-carrier-protein] hydro-lyase (EC 2.3.1.85, 2.3.1.86), encoded by CM170637_1_1482 or CM170637_1_17 or CM170637_1_2325 or CM170637_1_645.
- H+ + NADH + (2E)-Decenoyl-[acp] → NAD + Decanoyl-ACP in the cytosol. Decanoyl-[acyl-carrier protein]:malonyl-CoA C-acyltransferase(decarboxylating, oxoacyl- and enoyl-reducing) (EC 2.3.1.85, 2.3.1.86), encoded by CM170637_1_1482 or CM170637_1_17 or CM170637_1_645.
- H+ + Decanoyl-ACP + Malonyl-acyl-carrierprotein- → CO2 + 3-oxododecanoyl-acp + ACP in the cytosol. Decanoyl-[acyl-carrier protein]:malonyl-[acyl-carrier-protein] C-acyltransferase (decarboxylating) (EC 2.3.1.85, 2.3.1.86), encoded by CM170637_1_1482 or CM170637_1_17 or CM170637_1_2130 or CM170637_1_2956 or CM170637_1_309 or CM170637_1_3435 or CM170637_1_645 or CM170637_1_809.
- NADP + D-3-Hydroxydodecanoyl-[acp] ⇌ H+ + NADPH + 3-oxododecanoyl-acp in the cytosol. (3R)-3-Hydroxydodecanoyl-[acyl-carrier-protein]:NADP+ oxidoreductase (EC 2.3.1.85, 2.3.1.86), encoded by CM170637_1_1482 or CM170637_1_17 or CM170637_1_1817 or CM170637_1_3431 or CM170637_1_645.
- H2O + Decanoyl-ACP → H+ + ACP + Decanoate in the cytosol. fatty-acyl-ACP hydrolase (EC 3.1.2.14), no gene assigned.
- ATP + CoA + Decanoate → PPi + H+ + AMP + Decanoyl-CoA in the cytosol. fatty-acid--CoA ligase (decanoate), peroxisomal (EC 6.2.1.2, 6.2.1.3), encoded by CM170637_1_1482 or CM170637_1_17 or CM170637_1_645.
- H2O + Octanoyl-ACP → H+ + ACP + octanoate in the cytosol. fatty-acyl-ACP hydrolase (EC 3.1.2.14), no gene assigned.
- ATP + CoA + octanoate → PPi + H+ + AMP + Octanoyl-CoA in the cytosol. octanoyl-CoA ligase (EC 6.2.1.2, 6.2.1.3), encoded by CM170637_1_1482 or CM170637_1_17 or CM170637_1_645.
- HMA ⇌ H2O + (2E)-Tetradecenoyl-[acp] in the cytosol. (3R)-3-Hydroxypalmitoyl-[acyl-carrier-protein] hydro-lyase (EC 2.3.1.85, 2.3.1.86), encoded by CM170637_1_1482 or CM170637_1_17 or CM170637_1_2325 or CM170637_1_645.
- H+ + NADH + (2E)-Tetradecenoyl-[acp] → NAD + Myristoyl-ACP in the cytosol. Tetradecanoyl-[acyl-carrier protein]:malonyl-CoA C-acyltransferase(decarboxylating, oxoacyl- and enoyl-reducing) (EC 2.3.1.85, 2.3.1.86), encoded by CM170637_1_1482 or CM170637_1_17 or CM170637_1_645.
- H+ + Myristoyl-ACP + Malonyl-acyl-carrierprotein- → CO2 + 3-oxohexadecanoyl-acp + ACP in the cytosol. Tetradecanoyl-[acyl-carrier protein]:malonyl-[acyl-carrier-protein] C-acyltransferase (decarboxylating) (EC 2.3.1.85, 2.3.1.86), encoded by CM170637_1_1482 or CM170637_1_17 or CM170637_1_2130 or CM170637_1_2956 or CM170637_1_309 or CM170637_1_3435 or CM170637_1_645 or CM170637_1_809.
- NADP + R-3-hydroxypalmitoyl-acyl-carrierprotein- ⇌ H+ + NADPH + 3-oxohexadecanoyl-acp in the cytosol. (3R)-3-Hydroxypalmitoyl-[acyl-carrier-protein]:NADP+ oxidoreductase (EC 2.3.1.85, 2.3.1.86), encoded by CM170637_1_1482 or CM170637_1_17 or CM170637_1_1817 or CM170637_1_3431 or CM170637_1_645.
- H2O + Myristoyl-ACP → H+ + ACP + Myristic acid in the cytosol. fatty-acyl-ACP hydrolase (EC 3.1.2.14), no gene assigned.
- ATP + CoA + Myristic acid → PPi + H+ + AMP + Myristoyl-CoA in the cytosol. acyl-coenzyme A ligase (EC 6.2.1.2, 6.2.1.3), encoded by CM170637_1_1482 or CM170637_1_17 or CM170637_1_645.
- NADP + (R)-3-Hydroxybutanoyl-[acyl-carrier protein] ⇌ H+ + NADPH + Acetoacetyl-ACP in the cytosol. (3R)-3-Hydroxybutanoyl-[acyl-carrier protein]:NADP+ oxidoreductase (EC 2.3.1.85, 2.3.1.86), encoded by CM170637_1_1482 or CM170637_1_17 or CM170637_1_1817 or CM170637_1_3431 or CM170637_1_645.
- H+ + Malonyl-acyl-carrierprotein- + Acetyl-ACP → CO2 + Acetoacetyl-ACP + ACP in the cytosol. Acyl-[acyl-carrier-protein]:malonyl-[acyl-carrier-protein] C-acyltransferase (decarboxylating) (EC 2.3.1.85, 2.3.1.86), encoded by CM170637_1_1482 or CM170637_1_17 or CM170637_1_2130 or CM170637_1_2956 or CM170637_1_309 or CM170637_1_3435 or CM170637_1_645 or CM170637_1_809.
- H+ + NADPH + 4-methyl-3-oxo-hexanoyl-ACP ⇌ NADP + 4-methyl-3-hydroxy-hexanoyl-ACP in the cytosol. 4-methyl-3-oxo-hexanoyl-ACP:NADP+ oxidoreductase (EC 1.1.1.100), encoded by CM170637_1_1817 or CM170637_1_3431.
- H+ + NADPH + 6-methyl-3-oxo-octanoyl-ACP ⇌ NADP + 6-methyl-3-hydroxy-octanoyl-ACP in the cytosol. 6-methyl-3-oxo-octanoyl-ACP:NADP+ oxidoreductase (EC 1.1.1.100), encoded by CM170637_1_1817 or CM170637_1_3431.
- H+ + NADPH + 8-methyl-3-oxo-decanoyl-ACP ⇌ NADP + 8-methyl-3-hydroxy-decanoyl-ACP in the cytosol. 8-methyl-3-oxo-decanoyl-ACP:NADP+ oxidoreductase (EC 1.1.1.100), encoded by CM170637_1_1817 or CM170637_1_3431.
- H+ + NADPH + 10-methyl-3-oxo-dodecanoyl-ACP ⇌ NADP + 10-methyl-3-hydroxy-dodecanoyl-ACP in the cytosol. 10-methyl-3-oxo-dodecanoyl-ACP:NADP+ oxidoreductase (EC 1.1.1.100), encoded by CM170637_1_1817 or CM170637_1_3431.
- H+ + NADPH + 12-methyl-3-oxo-tetra-decanoyl-ACP ⇌ NADP + 12-methyl-3-hydroxy-tetra-decanoyl-ACP in the cytosol. 12-methyl-3-oxo-tetra-decanoyl-ACP:NADP+ oxidoreductase (EC 1.1.1.100), encoded by CM170637_1_1817 or CM170637_1_3431.
- H+ + NADPH + 14-methyl-3-oxo-hexa-decanoyl-ACP ⇌ NADP + 14-methyl-3-hydroxy-hexa-decanoyl-ACP in the cytosol. 14-methyl-3-oxo-hexa-decanoyl-ACP:NADP+ oxidoreductase (EC 1.1.1.100), encoded by CM170637_1_1817 or CM170637_1_3431.
- H+ + NADPH + 5-methyl-3-oxo-hexanoyl-ACP ⇌ NADP + 5-methyl-3-hydroxy-hexanoyl-ACP in the cytosol. 5-methyl-3-oxo-hexanoyl-ACP:NADP+ oxidoreductase (EC 1.1.1.100), encoded by CM170637_1_1817 or CM170637_1_3431.
- H+ + NADPH + 7-methyl-3-oxo-octanoyl-ACP ⇌ NADP + 7-methyl-3-hydroxy-octanoyl-ACP in the cytosol. 7-methyl-3-oxo-octanoyl-ACP:NADP+ oxidoreductase (EC 1.1.1.100), encoded by CM170637_1_1817 or CM170637_1_3431.
- H+ + NADPH + 9-methyl-3-oxo-decanoyl-ACP ⇌ NADP + 9-methyl-3-hydroxy-decanoyl-ACP in the cytosol. 9-methyl-3-oxo-decanoyl-ACP:NADP+ oxidoreductase (EC 1.1.1.100), encoded by CM170637_1_1817 or CM170637_1_3431.
- H+ + NADPH + 11-methyl-3-oxo-dodecanoyl-ACP ⇌ NADP + 11-methyl-3-hydroxy-dodecanoyl-ACP in the cytosol. 11-methyl-3-oxo-dodecanoyl-ACP:NADP+ oxidoreductase (EC 1.1.1.100), encoded by CM170637_1_1817 or CM170637_1_3431.
- H+ + NADPH + 13-methyl-3-oxo-tetra-decanoyl-ACP ⇌ NADP + 13-methyl-3-hydroxy-tetra-decanoyl-ACP in the cytosol. 13-methyl-3-oxo-tetra-decanoyl-ACP:NADP+ oxidoreductase (EC 1.1.1.100), encoded by CM170637_1_1817 or CM170637_1_3431.
- H+ + NADPH + 15-methyl-3-oxo-hexa-decanoyl-ACP ⇌ NADP + 15-methyl-3-hydroxy-hexa-decanoyl-ACP in the cytosol. 15-methyl-3-oxo-hexa-decanoyl-ACP:NADP+ oxidoreductase (EC 1.1.1.100), encoded by CM170637_1_1817 or CM170637_1_3431.
- H+ + NADPH + 4-methyl-3-oxo-pentanoyl-ACP ⇌ NADP + 4-methyl-3-hydroxy-pentanoyl-ACP in the cytosol. 4-methyl-3-oxo-pentanoyl-ACP:NADP+ oxidoreductase (EC 1.1.1.100), encoded by CM170637_1_1817 or CM170637_1_3431.
- H+ + NADPH + 6-methyl-3-oxo-heptanoyl-ACP ⇌ NADP + 6-methyl-3-hydroxy-heptanoyl-ACP in the cytosol. 6-methyl-3-oxo-heptanoyl-ACP:NADP+ oxidoreductase (EC 1.1.1.100), encoded by CM170637_1_1817 or CM170637_1_3431.
- H+ + NADPH + 8-methyl-3-oxo-nonanoyl-ACP ⇌ NADP + 8-methyl-3-hydroxy-nonanoyl-ACP in the cytosol. 8-methyl-3-oxo-nonanoyl-ACP:NADP+ oxidoreductase (EC 1.1.1.100), encoded by CM170637_1_1817 or CM170637_1_3431.
- H+ + NADPH + 10-methyl-3-oxo-undecanoyl-ACP ⇌ NADP + 10-methyl-3-hydroxy-undecanoyl-ACP in the cytosol. 10-methyl-3-oxo-undecanoyl-ACP:NADP+ oxidoreductase (EC 1.1.1.100), encoded by CM170637_1_1817 or CM170637_1_3431.
- H+ + NADPH + 12-methyl-3-oxo-tridecanoyl-ACP ⇌ NADP + 12-methyl-3-hydroxy-tridecanoyl-ACP in the cytosol. 12-methyl-3-oxo-tridecanoyl-ACP:NADP+ oxidoreductase (EC 1.1.1.100), encoded by CM170637_1_1817 or CM170637_1_3431.
- H+ + NADPH + 14-methyl-3-oxo-pentadecanoyl-ACP ⇌ NADP + 14-methyl-3-hydroxy-pentadecanoyl-ACP in the cytosol. 14-methyl-3-oxo-pentadecanoyl-ACP:NADP+ oxidoreductase (EC 1.1.1.100), encoded by CM170637_1_1817 or CM170637_1_3431.
- H+ + NADPH + 3-Oxooctodecanoyl-ACP ⇌ NADP + 3-Hydroxyoctodecanoyl-ACP in the cytosol. 3-Hydroxyoctodecanoyl-ACP:NADP+ oxidoreductase (EC 1.1.1.100), encoded by CM170637_1_1817 or CM170637_1_3431.
- H+ + NADH + trans-2,3-Dehydroacyl-[acyl-carrier protein] → NAD + Acyl-[acyl-carrier protein] in the cytosol. acyl-[acyl-carrier-protein]:NAD+ oxidoreductase (EC 1.3.1.9), no gene assigned.
- R-3-hydroxypalmitoyl-acyl-carrierprotein- ⇌ H2O + 2-Hexadecenoyl-[acyl-carrier protein] in the cytosol. (3R)-3-Hydroxypalmitoyl-[acyl-carrier protein] hydro-lyase (EC 4.2.1.59), encoded by CM170637_1_2325.
- H+ + NADH + (2E)-Octadecenoyl-[acp] → NAD + Stearoyl-[acyl-carrier protein] in the cytosol. rxn07579 (EC 1.3.1.9), no gene assigned.
- H2O + Stearoyl-[acyl-carrier protein] → H+ + ACP + ocdca in the cytosol. RXN-9548 (EC 3.1.2.14), no gene assigned.
- ATP + CoA + ocdca → PPi + H+ + AMP + strcoa in the cytosol. acyl-coenzyme A ligase (EC 6.2.1.2, 6.2.1.3), encoded by CM170637_1_1482 or CM170637_1_17 or CM170637_1_645.
- H+ + Malonyl-acyl-carrierprotein- + cis-dec-3-enoyl-[acyl-carrier protein] → CO2 + ACP + 3-oxo-cis-dodec-5-enoyl-[acyl-carrier protein] in the cytosol. 3-oxoacyl-[acyl-carrier-protein] synthase (n-C12:1) (EC 2.3.1.179, 2.3.1.41), encoded by CM170637_1_2130 or CM170637_1_3435 or CM170637_1_809.
- H+ + NADPH + 3-oxo-cis-dodec-5-enoyl-[acyl-carrier protein] ⇌ NADP + (R)-3-hydroxy-cis-dodec-5-enoyl-[acyl-carrier protein] in the cytosol. 3-oxoacyl-[acyl-carrier-protein] reductase (n-C12:1) (EC 1.1.1.100), encoded by CM170637_1_1817 or CM170637_1_3431.
- (R)-3-hydroxy-cis-dodec-5-enoyl-[acyl-carrier protein] → H2O + trans-3-cis-5-dodecenoyl-[acyl-carrier protein] in the cytosol. 3-hydroxyacyl-[acyl-carrier-protein] dehydratase (n-C12:1) (EC 4.2.1.59), encoded by CM170637_1_2325.
- H+ + NADH + trans-3-cis-5-dodecenoyl-[acyl-carrier protein] ⇌ NAD + cis-dodec-5-enoyl-[acyl-carrier protein] in the cytosol. enoyl-[acyl-carrier-protein] reductase (NADH) (n-C12:1) (EC 1.3.1.9), no gene assigned.
- H+ + Malonyl-acyl-carrierprotein- + cis-dodec-5-enoyl-[acyl-carrier protein] → CO2 + ACP + 3-oxo-cis-myristol-7-eoyl-[acyl-carrier protein] in the cytosol. 3-oxoacyl-[acyl-carrier-protein] synthase (n-C14:1) (EC 2.3.1.179, 2.3.1.41), encoded by CM170637_1_2130 or CM170637_1_3435 or CM170637_1_809.
- H+ + NADPH + 3-oxo-cis-myristol-7-eoyl-[acyl-carrier protein] ⇌ NADP + (R)-3-hydroxy-cis-myristol-7-eoyl-[acyl-carrier protein] in the cytosol. 3-oxoacyl-[acyl-carrier-protein] reductase (n-C14:1) (EC 1.1.1.100), encoded by CM170637_1_1817 or CM170637_1_3431.
- (R)-3-hydroxy-cis-myristol-7-eoyl-[acyl-carrier protein] → H2O + trans-3-cis-7-myristoleoyl-[acyl-carrier protein] in the cytosol. 3-hydroxyacyl-[acyl-carrier-protein] dehydratase (n-C14:1) (EC 4.2.1.59), encoded by CM170637_1_2325.
- H+ + NADH + trans-3-cis-7-myristoleoyl-[acyl-carrier protein] ⇌ NAD + Tetradecenoyl-ACP in the cytosol. enoyl-[acyl-carrier-protein] reductase (NADH) (n-C14:1) (EC 1.3.1.9), no gene assigned.
- H+ + Malonyl-acyl-carrierprotein- + Tetradecenoyl-ACP → CO2 + ACP + 3-oxo-cis-palm-9-eoyl-[acyl-carrier protein] in the cytosol. 3-oxoacyl-[acyl-carrier-protein] synthase (n-C16:1) (EC 2.3.1.179, 2.3.1.41), encoded by CM170637_1_2130 or CM170637_1_3435 or CM170637_1_809.
- H+ + NADPH + 3-oxo-cis-palm-9-eoyl-[acyl-carrier protein] ⇌ NADP + (R)-3-hydroxy-cis-palm-9-eoyl-[acyl-carrier protein] in the cytosol. 3-oxoacyl-[acyl-carrier-protein] reductase (n-C16:1) (EC 1.1.1.100), encoded by CM170637_1_1817 or CM170637_1_3431.
- (R)-3-hydroxy-cis-palm-9-eoyl-[acyl-carrier protein] → H2O + trans-3-cis-9-palmitoleoyl-[acyl-carrier protein] in the cytosol. 3-hydroxyacyl-[acyl-carrier-protein] dehydratase (n-C16:1) (EC 4.2.1.59), encoded by CM170637_1_2325.
- H+ + NADH + trans-3-cis-9-palmitoleoyl-[acyl-carrier protein] ⇌ NAD + Hexadecenoyl-ACP in the cytosol. enoyl-[acyl-carrier-protein] reductase (NADH) (n-C16:1) (EC 1.3.1.9), no gene assigned.
- H+ + Malonyl-acyl-carrierprotein- + Hexadecenoyl-ACP → CO2 + ACP + 3-oxo-cis-vacc-11-enoyl-[acyl-carrier protein] in the cytosol. 3-oxoacyl-[acyl-carrier-protein] synthase (n-C18:1) (EC 2.3.1.179, 2.3.1.41), encoded by CM170637_1_2130 or CM170637_1_3435 or CM170637_1_809.
- H+ + NADPH + 3-oxo-cis-vacc-11-enoyl-[acyl-carrier protein] ⇌ NADP + (R)-3-hydroxy-cis-vacc-11-enoyl-[acyl-carrier protein] in the cytosol. 3-oxoacyl-[acyl-carrier-protein] reductase (n-C18:1) (EC 1.1.1.100), encoded by CM170637_1_1817 or CM170637_1_3431.
- (R)-3-hydroxy-cis-vacc-11-enoyl-[acyl-carrier protein] → H2O + trans-3-cis-11-vacceoyl-[acyl-carrier protein] in the cytosol. 3-hydroxyacyl-[acyl-carrier-protein] dehydratase (n-C18:1) (EC 4.2.1.59), encoded by CM170637_1_2325.
- H+ + NADH + trans-3-cis-11-vacceoyl-[acyl-carrier protein] ⇌ NAD + Octadecenoyl-ACP in the cytosol. enoyl-[acyl-carrier-protein] reductase (NADH) (n-C18:1) (EC 1.3.1.9), no gene assigned.
- ATP [cytosol] + CoA [cytosol] + H+ [extracellular space] + Decanoate [extracellular space] → PPi [cytosol] + 2 H+ [cytosol] + AMP [cytosol] + Decanoyl-CoA [cytosol]. fatty-acid-CoA ligase (decanoate transport via vectoral Co-A coupling) (EC 6.2.1.2, 6.2.1.3), encoded by CM170637_1_1482 or CM170637_1_17 or CM170637_1_645.
- ATP [cytosol] + CoA [cytosol] + H+ [extracellular space] + ddca [extracellular space] → PPi [cytosol] + 2 H+ [cytosol] + AMP [cytosol] + Lauroyl-CoA [cytosol]. fatty-acid-CoA ligase (dodecanoate transport via vectoral Co-A coupling) (EC 6.2.1.2, 6.2.1.3), encoded by CM170637_1_1482 or CM170637_1_17 or CM170637_1_645.
- ATP [cytosol] + CoA [cytosol] + H+ [extracellular space] + Myristic acid [extracellular space] → PPi [cytosol] + 2 H+ [cytosol] + AMP [cytosol] + Myristoyl-CoA [cytosol]. fatty-acid-CoA ligase (tetradecanoate transport via vectoral Co-A coupling) (EC 6.2.1.2, 6.2.1.3), encoded by CM170637_1_1482 or CM170637_1_17 or CM170637_1_645.
- ATP [cytosol] + CoA [cytosol] + H+ [extracellular space] + tetradecenoate [extracellular space] → PPi [cytosol] + H+ [cytosol] + AMP [cytosol] + Tetradecenoyl-CoA [cytosol]. fatty-acid-CoA ligase (tetradecenoate transport via vectoral Co-A coupling) (EC 6.2.1.2, 6.2.1.3), encoded by CM170637_1_1482 or CM170637_1_17 or CM170637_1_645.
- ATP [cytosol] + CoA [cytosol] + H+ [extracellular space] + Palmitate [extracellular space] → PPi [cytosol] + 2 H+ [cytosol] + AMP [cytosol] + Palmitoyl-CoA [cytosol]. fatty-acid-CoA ligase (hexadecanoate transport via vectoral Co-A coupling) (EC 6.2.1.2, 6.2.1.3), encoded by CM170637_1_1482 or CM170637_1_17 or CM170637_1_645.
- ATP [cytosol] + CoA [cytosol] + H+ [extracellular space] + hexadecenoate [extracellular space] → PPi [cytosol] + H+ [cytosol] + AMP [cytosol] + Hexadecenoyl-CoA [cytosol]. fatty-acid-CoA ligase (hexadecenoate transport via vectoral Co-A coupling) (EC 6.2.1.2, 6.2.1.3), encoded by CM170637_1_1482 or CM170637_1_17 or CM170637_1_645.
- ATP [cytosol] + CoA [cytosol] + H+ [extracellular space] + ocdca [extracellular space] → PPi [cytosol] + 2 H+ [cytosol] + AMP [cytosol] + strcoa [cytosol]. fatty-acid-CoA ligase (octadecanoate transport via vectoral Co-A coupling) (EC 6.2.1.2, 6.2.1.3), encoded by CM170637_1_1482 or CM170637_1_17 or CM170637_1_645.
- ATP [cytosol] + CoA [cytosol] + H+ [extracellular space] + octadecenoate [extracellular space] → PPi [cytosol] + H+ [cytosol] + AMP [cytosol] + Octadecenoyl-CoA [cytosol]. fatty-acid-CoA ligase (octadecenoate transport via vectoral Co-A coupling) (EC 6.2.1.2, 6.2.1.3), encoded by CM170637_1_1482 or CM170637_1_17 or CM170637_1_645.
- ATP [cytosol] + CoA [cytosol] + H+ [extracellular space] + Hexanoate [extracellular space] → PPi [cytosol] + 2 H+ [cytosol] + AMP [cytosol] + Hexanoyl-CoA [cytosol]. fatty-acid-CoA ligase (hexanoate transport via vectoral Co-A coupling) (EC 6.2.1.2, 6.2.1.3), encoded by CM170637_1_1482 or CM170637_1_17 or CM170637_1_645.
- ATP [cytosol] + CoA [cytosol] + H+ [extracellular space] + octanoate [extracellular space] → PPi [cytosol] + 2 H+ [cytosol] + AMP [cytosol] + Octanoyl-CoA [cytosol]. fatty-acid-CoA ligase (octanoate transport via vectoral Co-A coupling) (EC 6.2.1.2, 6.2.1.3), encoded by CM170637_1_1482 or CM170637_1_17 or CM170637_1_645.
- ATP + CoA + octadecynoate → PPi + AMP + Octadecynoyl-CoA in the cytosol. fatty-acid--CoA ligase (octadecynoate) (EC 6.2.1.2, 6.2.1.3), encoded by CM170637_1_1482 or CM170637_1_17 or CM170637_1_645.
- H2O + Octadecanoyl-ACP → H+ + ACP + ocdca in the cytosol. fatty-acyl-ACP hydrolase (EC 3.1.2.14), no gene assigned.
- ATP + CoA + Fatty acid (Iso-C16:1) ⇌ PPi + H+ + AMP + Iso-C16:1 CoA in the cytosol. fatty-acid--CoA ligase (Iso-C16:1) (EC 6.2.1.2, 6.2.1.3), encoded by CM170637_1_1482 or CM170637_1_17 or CM170637_1_645.
- ATP + CoA + Fatty acid (Anteiso-C17:1) ⇌ PPi + H+ + AMP + Anteiso-C17:1 CoA in the cytosol. fatty-acid--CoA ligase (anteiso-C17:1) (EC 6.2.1.2, 6.2.1.3), encoded by CM170637_1_1482 or CM170637_1_17 or CM170637_1_645.
- ATP + CoA + Fatty acid (Iso-C17:1) ⇌ PPi + H+ + AMP + Iso-C17:1 CoA in the cytosol. fatty-acid--CoA ligase (Iso-C17:1) (EC 6.2.1.2, 6.2.1.3), encoded by CM170637_1_1482 or CM170637_1_17 or CM170637_1_645.
- ATP + CoA + fa1 → PPi + AMP + Iso-C14:0 CoA in the cytosol. fatty-acid--CoA ligase (Iso-C14:0) (EC 6.2.1.2, 6.2.1.3), encoded by CM170637_1_1482 or CM170637_1_17 or CM170637_1_645.
- ATP + CoA + fa4 → PPi + AMP + Anteiso-C15:0 CoA in the cytosol. fatty-acid--CoA ligase (anteiso-C15:0) (EC 6.2.1.2, 6.2.1.3), encoded by CM170637_1_1482 or CM170637_1_17 or CM170637_1_645.
- ATP + CoA + fa3 → PPi + AMP + Iso-C15:0 CoA in the cytosol. fatty-acid--CoA ligase (Iso-C15:0) (EC 6.2.1.2, 6.2.1.3), encoded by CM170637_1_1482 or CM170637_1_17 or CM170637_1_645.
- ATP + CoA + fa6 → PPi + AMP + Iso-C16:0 CoA in the cytosol. fatty-acid--CoA ligase (Iso-C16:0) (EC 6.2.1.2, 6.2.1.3), encoded by CM170637_1_1482 or CM170637_1_17 or CM170637_1_645.
- ATP + CoA + fa11 → PPi + AMP + Iso-C17:0 CoA in the cytosol. fatty-acid--CoA ligase (Iso-C17:0) (EC 6.2.1.2, 6.2.1.3), encoded by CM170637_1_1482 or CM170637_1_17 or CM170637_1_645.
- ATP + CoA + Oleate → PPi + H+ + AMP + cis-octadec-9-enoyl-coa in the cytosol. acyl coa transferase (c18:1(c9)) (EC 6.2.1.2, 6.2.1.3), encoded by CM170637_1_1482 or CM170637_1_17 or CM170637_1_645.
- 12 H+ + 8 NADPH + 4 Malonyl-acyl-carrierprotein- + Iso-C6:0 ACP → 4 H2O + 4 CO2 + 8 NADP + 4 ACP + Iso-C14:0 ACP in the cytosol. b-ketoacyl synthetase (Iso-C14:0) (EC 2.3.1.179, 2.3.1.41), encoded by CM170637_1_2130 or CM170637_1_3435 or CM170637_1_809.
- 12 H+ + 8 NADPH + 4 Malonyl-acyl-carrierprotein- + Iso-C7:0 ACP → 4 H2O + 4 CO2 + 8 NADP + 4 ACP + iso-C15:0 ACP in the cytosol. b-ketoacyl synthetase (Iso-C15:0) (EC 2.3.1.179, 2.3.1.41), encoded by CM170637_1_2130 or CM170637_1_3435 or CM170637_1_809.
- 15 H+ + 10 NADPH + 5 Malonyl-acyl-carrierprotein- + Fatty Acid (n-C5:0 ACP) → 5 H2O + 5 CO2 + 10 NADP + 5 ACP + pentadecanoyl-ACP (n-C15:0ACP) in the cytosol. b-ketoacyl synthetase (C15:0) (EC 2.3.1.179, 2.3.1.41), encoded by CM170637_1_2130 or CM170637_1_3435 or CM170637_1_809.
- 15 H+ + 10 NADPH + 5 Malonyl-acyl-carrierprotein- + Iso-C6:0 ACP → 5 H2O + 5 CO2 + 10 NADP + 5 ACP + Iso-C16:0 ACP in the cytosol. b-ketoacyl synthetase (Iso-C16:0) (EC 2.3.1.179, 2.3.1.41), encoded by CM170637_1_2130 or CM170637_1_3435 or CM170637_1_809.
- 18 H+ + 12 NADPH + 6 Malonyl-acyl-carrierprotein- + Fatty Acid (n-C5:0 ACP) → 6 H2O + 6 CO2 + 12 NADP + 6 ACP + heptadecanoyl-ACP (n-C17:0ACP) in the cytosol. b-ketoacyl synthetase (C17:0) (EC 2.3.1.179, 2.3.1.41), encoded by CM170637_1_2130 or CM170637_1_3435 or CM170637_1_809.

Genes: CM170637_1_1482, CM170637_1_17, CM170637_1_645, CM170637_1_2325, CM170637_1_1817, CM170637_1_3431, CM170637_1_2130, CM170637_1_2956, CM170637_1_309, CM170637_1_3435, CM170637_1_809, CM170637_1_2975, CM170637_1_4089

Subsystem: palmitate biosynthesis II (type II fatty acid synthase)